# Tyrosine metabolism - Nostoc sp. PCC 7120
KEGG pathway ana00350
Organism: Nostoc sp. PCC 7120 (Prokaryotes > Bacteria > Cyanobacteriota > Nostoc)
Projected from a reference pathway through KEGG orthologs, so not all of it need apply to this organism.
Class: Metabolism > Amino acid metabolism

[Reactions]
L-Tyrosine <=> 3-(4-Hydroxyphenyl)pyruvate. L-Tyrosine + 2-Oxoglutarate <=> 3-(4-Hydroxyphenyl)pyruvate + L-Glutamate (R00734, EC 2.6.1.1, 2.6.1.9). Catalysed by aspartate aminotransferase: alr4853; histidinol-phosphate aminotransferase: hisC (all4966), hisC (alr2092).
3-(4-Hydroxyphenyl)pyruvate => Homogentisate. 3-(4-Hydroxyphenyl)pyruvate + Oxygen <=> Homogentisate + CO2 (R02521, EC 1.13.11.27). Catalysed by 4-hydroxyphenylpyruvate dioxygenase: all0771.
Tyramine => 4-Hydroxyphenylacetaldehyde. Tyramine + H2O + Oxygen <=> 4-Hydroxyphenylacetaldehyde + Ammonia + Hydrogen peroxide (R02382, EC 1.4.3.21, 1.4.3.4). Catalysed by monoamine oxidase: alr7169; primary-amine oxidase: alr3431.
Succinate semialdehyde => Succinate. Succinate semialdehyde + NAD+ + H2O <=> Succinate + NADH + H+ (R00713, EC 1.2.1.16). Catalysed by succinate-semialdehyde dehydrogenase / glutarate-semialdehyde dehydrogenase: all3556.
Succinate semialdehyde => Succinate. Succinate semialdehyde + NADP+ + H2O <=> Succinate + NADPH + H+ (R00714, EC 1.2.1.16, 1.2.1.79). Catalysed by succinate-semialdehyde dehydrogenase / glutarate-semialdehyde dehydrogenase: all3556.
Dopamine => 3,4-Dihydroxyphenylacetaldehyde. Dopamine + H2O + Oxygen <=> 3,4-Dihydroxyphenylacetaldehyde + Ammonia + Hydrogen peroxide (R04300, EC 1.4.3.21, 1.4.3.4). Catalysed by monoamine oxidase: alr7169; primary-amine oxidase: alr3431.
3-Methoxytyramine => 3-Methoxy-4-hydroxyphenylacetaldehyde. 3-Methoxytyramine + H2O + Oxygen <=> 3-Methoxy-4-hydroxyphenylacetaldehyde + Hydrogen peroxide + Ammonia (R04890, EC 1.4.3.4). Catalysed by monoamine oxidase: alr7169.
L-Noradrenaline => 3,4-Dihydroxymandelaldehyde. L-Noradrenaline + H2O + Oxygen <=> 3,4-Dihydroxymandelaldehyde + Ammonia + Hydrogen peroxide (R02532, EC 1.4.3.4). Catalysed by monoamine oxidase: alr7169.
L-Normetanephrine => 3-Methoxy-4-hydroxyphenylglycolaldehyde. L-Normetanephrine + H2O + Oxygen <=> 3-Methoxy-4-hydroxyphenylglycolaldehyde + Ammonia + Hydrogen peroxide (R04893, EC 1.4.3.4). Catalysed by monoamine oxidase: alr7169.
L-Adrenaline => 3,4-Dihydroxymandelaldehyde. L-Adrenaline + H2O + Oxygen <=> 3,4-Dihydroxymandelaldehyde + Methylamine + Hydrogen peroxide (R02919, EC 1.4.3.4). Catalysed by monoamine oxidase: alr7169.
L-Metanephrine => 3-Methoxy-4-hydroxyphenylglycolaldehyde. L-Metanephrine + H2O + Oxygen <=> 3-Methoxy-4-hydroxyphenylglycolaldehyde + Hydrogen peroxide + Methylamine (R04894, EC 1.4.3.4). Catalysed by monoamine oxidase: alr7169.
3,4-Dihydroxyphenylethyleneglycol <=> 3,4-Dihydroxymandelaldehyde. 3,4-Dihydroxyphenylethyleneglycol + NAD+ <=> 3,4-Dihydroxymandelaldehyde + NADH + H+ (R04880, EC 1.1.1.1). Catalysed by S-(hydroxymethyl)glutathione dehydrogenase / alcohol dehydrogenase: all2810; alcohol dehydrogenase, propanol-preferring: all0879.
